AGORA2 Staphylococcus aureus subsp aureus CIG1524: Glutathione metabolism
Organism: Staphylococcus aureus subsp aureus CIG1524
6 reactions and 4 genes.

1. (5-Glutamyl)-peptide:amino-acid 5-glutamyltransferase (5GLUP5T1), EC 2.3.2.2
   L-3-Cyanoalanine + L-glutamate + H+ <-> gamma-Glutamyl-beta-cyanoalanine + H2O  (cytosol)
   Genes: DH38_RS07510

2. (5-Glutamyl)-peptide:amino-acid 5-glutamyltransferase (5GLUP5T2), EC 2.3.2.2
   L-3-Cyanoalanine + L-glutamate + 2 H+ -> gamma-Glutamyl-3-aminopropiononitrile + CO2 + H2O  (cytosol)
   Genes: DH38_RS07510

3. Alanyl Aminopeptidase (Cys-Gly) (AMPTASECG), EC 3.4.11.1, 3.4.11.2, 3.4.11.23, 3.4.13.-, 3.4.13.18
   L-cysteinylglycine + H2O -> L-cysteine + Glycine  (cytosol)
   Genes: DH38_RS15430 or DH38_RS10620 or DH38_RS13515

4. Gamma-Glutamylcysteine Synthetase (GLUCYS), EC 6.3.2.2
   ATP + L-cysteine + L-glutamate -> ADP + gamma-L-Glutamyl-L-cysteine + H+ + phosphate  (cytosol)

5. Glutathione Synthetase (GTHS), EC 6.3.2.3
   ATP + gamma-L-Glutamyl-L-cysteine + Glycine -> ADP + Reduced glutathione + H+ + phosphate  (cytosol)

6. Gamma-glutamyltransferase (GGTA), EC 2.3.2.2
   L-cysteinylglycine + L-glutamate -> Reduced glutathione + H2O  (cytosol)
   Genes: DH38_RS07510